SRR9220697.asm1 (Gibbons-Lab/2021_microbiome_course_data): Amino acids and related molecules
Organism: an organism or community that the file does not name
15 reactions and 9 genes.
The model file names no subsystems; reactions are grouped by the subsystem or pathway that their identifiers have in BiGG, VMH, KEGG or MetaCyc, so a group may be only a fragment of its pathway.

reaction | equation | compartment | EC | gene rule | PMID
APATi: Tetrahydrodipicolinate acetyltransferase | Acetyl-CoA + H2O + 2,3,4,5-Tetrahydrodipicolinate ⇌ N Acetyl L 2 amino 6 oxopimelate + Coenzyme A | cytosol | 2.3.1.-, 2.3.1.89 | k141_22_99 | -
APTA1i: Acetyl L L diaminopimelate aminotransferase | N Acetyl L 2 amino 6 oxopimelate + L-Glutamate → N6 Acetyl LL 2 6 diaminopimelate + 2-Oxoglutarate | cytosol | - | k141_22_95 | -
ADPDA: N6 acetyl LL 2 6 diaminoheptanedioate amidohydrolase | N6 Acetyl LL 2 6 diaminopimelate + H2O ⇌ LL-2,6-Diaminoheptanedioate + Acetate | cytosol | - | k141_22_96 | -
HSTPTr: Histidinol phosphate transaminase | L-Glutamate + 3-(Imidazol-4-yl)-2-oxopropyl phosphate ⇌ 2-Oxoglutarate + L-Histidinol phosphate | cytosol | 2.6.1.9 | - | -
HIBD: 3 hydroxyisobutyrate dehydrogenase | 3-Hydroxy-2-methylpropanoate + Nicotinamide adenine dinucleotide → 2-Methyl-3-oxopropanoate + H+ + Nicotinamide adenine dinucleotide - reduced | cytosol | - | k141_48_300 | -
OCBT_1: Ornithine carbamoyltransferase | Carbamoyl phosphate + L Ornithine ⇌ L-Citrulline + H+ + Phosphate | cytosol | 2.1.3.3 | k141_39_22 or k141_56_39 | -
SHSL3: O succinylhomoserine lyase  methanethiol | Methanethiol + O-Succinyl-L-homoserine → H+ + L-Methionine + Succinate | cytosol | 4.2.99.9 | k141_22_112 | -
METSR_R2: L methionine R oxide  H2O2 | Hydrogen peroxide + L-Methionine → H2O + L methionine R oxide | cytosol | - | k141_55_98 | -
METSR_R1: L methionine R oxide reductase  trdrd | L methionine R oxide + Reduced thioredoxin → H2O + L-Methionine + Oxidized thioredoxin | cytosol | - | k141_55_98 | -
METSR_S2: L methionine S oxide reductase  H2O2 | Hydrogen peroxide + L-Methionine → H2O + L Methionine S oxide | cytosol | - | k141_28_33 | -
METSR_S1: L methionine S oxide reductase  trdrd | L Methionine S oxide + Reduced thioredoxin → H2O + L-Methionine + Oxidized thioredoxin | cytosol | 1.8.4.13, 1.8.4.14 | k141_28_33 | -
TRPAS1: Tryptophanase  L cysteine | L-Cysteine + H2O → Hydrogen sulfide + Ammonium + Pyruvate | cytosol | 4.4.1.1, 4.4.1.28, 4.4.1.8 | k141_22_112 | -
IG3PS_1: Imidazole glycerol 3 phosphate synthase | L-Glutamine + 5-[(5-phospho-1-deoxyribulos-1-ylamino)methylideneamino]-1-(5-phosphoribosyl)imidazole-4-carboxamide → 5-Amino-1-(5-Phospho-D-ribosyl)imidazole-4-carboxamide + D-erythro-1-(Imidazol-4-yl)glycerol 3-phosphate + L-Glutamate + H+ | cytosol | 2.4.2.-, 4.1.3.- | - | -
IGPDH_1: Imidazoleglycerol phosphate dehydratase | D-erythro-1-(Imidazol-4-yl)glycerol 3-phosphate → H2O + 3-(Imidazol-4-yl)-2-oxopropyl phosphate | cytosol | 4.2.1.19 | - | -
PRAMPC_1: Phosphoribosyl AMP cyclohydrolase | H2O + 1-(5-Phosphoribosyl)-AMP → 1-(5-Phosphoribosyl)-5-[(5-phosphoribosylamino)methylideneamino]imidazole-4-carboxamide | cytosol | 3.5.4.19 | - | -